Phospholipid Biosynthesis CL(14:1(9Z)/18:0/20:1(13Z)/20:1(11Z)) (PW760559)

Organism: Escherichia coli
Category: Metabolic

Summary:
Phospholipids are membrane components in E. coli. The major phospholipids of E. coli are phosphatidylethanolamine, phosphatidylglycerol and cardiolipin. All phospholipids contain sn-glycerol-3-phosphate esterified with fatty acids at the sn-1 and sn-2 positions. The reaction starts from a glycerone phosphate (dihydroxyacetone phosphate) produced in glycolysis. The glycerone phosphate is transformed to a sn-glycerol 3-phosphate (glycerol 3 phosphate) by NADPH driven glycerol-3-phosphate dehydrogenase. Sn-glycerol 3-phosphate is transformed to a 1-acyl-sn-glycerol 3-phosphate(1-oleyl-2-lyso-phosphatidate , 1-palmitoylglycerol 3-phosphate , 1-stearoyl-sn-glycerol 3-phosphate). This can be achieve by a sn-glycerol-3-phosphate 1-0-acyltransferase that interacts either with a long-chain acyl-CoA or with an acyl-[acp]. The 1-acyl-sn-glycerol 3-phosphate is transformed into a 1,2-diacyl-sn-glycerol 3-phosphate through a 1-acylglycerol-3-phosphate O-acyltransferase. This compound is then converted into a CPD-diacylglycerol through a CTP (phosphatidate cytididyltransferase. CPD-diacylglycerol can be transformed either to a L-1-phosphatidylserine or a L-1-phosphatidylglycerol-phosphate through a phosphatidylserine synthase or a phosphatidylglycerophosphate synthase respectively. The L-1-phosphatidylserine transforms into L-1-phosphatidylethanolamine through a phosphatidylserine decarboxylase, o the other hand L-1-phosphatidylglycerol-phosphate gets transformed into a L-1-phosphatidyl-glycerol through a phosphatidylglycerophosphatase. These 2 products combines produce a cardiolipin and a ethanolamine. The L-1 phosphatidyl-glycerol can also interact with cardiolipin synthase resulting in a glycerol and a cardiolipin.

References:
PMID 26443744